One subsystem of Path2Models BMID000000140320, a genome-scale metabolic model of Listeria monocytogenes serotype 1/2a (strain 08-5578): 3 reactions and 2 genes.
The model assigns no subsystems; reactions are grouped by the KEGG pathway of their KEGG reaction, so a group may be only a fragment of its pathway. Arrows are two-way because the pipeline did not curate directions.

reaction | equation | compartment | EC | gene rule | PMID
ATP:D-glucose 6-phosphotransferase | H(+) + beta-D-glucose 6-phosphate(2-) + ADP <-> ATP + D-glucopyranose | intracellular | 2.7.1.1, 2.7.1.2 | LM5578_1478 | -
FMNH2:NADP+ oxidoreductase | 2 H(+) + flavin mononucleotide + NADPH <-> FMNH2 + NADP(+) | intracellular | 1.5.1.-, 1.5.1.29, 1.5.1.38, 1.5.1.39 | LM5578_2549 | -
FMNH2:NAD+ oxidoreductase | 2 H(+) + NADH(2-) + flavin mononucleotide <-> FMNH2 + NAD(+) | intracellular | 1.5.1.-, 1.5.1.29, 1.5.1.39, 1.5.1.41, 1.5.1.42 | LM5578_2549 | -

Subsystem: Butirosin and neomycin biosynthesis